Taurine and hypotaurine metabolism in Levilactobacillus brevis
Subsystem of Lactobacillus brevis strain TMW 1.2113 (Tjmoutinho/Lactobacillus), a genome-scale metabolic model of Levilactobacillus brevis. It holds 3 reactions and 4 genes.
The model file names no subsystems; reactions are grouped by the subsystem or pathway that their identifiers have in BiGG, VMH, KEGG or MetaCyc, so a group may be only a fragment of its pathway.

- ATP + Acetate ⇌ ADP + Acetylphosphate in the cytosol. ATP:acetate phosphotransferase (EC 2.7.2.1, 2.7.2.15), encoded by 1580__SBML_DOTvSBML_DOT__peg_._1735 or 1580__SBML_DOTvSBML_DOT__peg_._2529.
- Phosphate + Acetyl-CoA ⇌ CoA + Acetylphosphate in the cytosol. acetyl-CoA:phosphate acetyltransferase (EC 2.3.1.8), encoded by 1580__SBML_DOTvSBML_DOT__peg_._1930.
- L-Arginine + Taurine ⇌ Ornithine + Taurocyamine in the cytosol. L-arginine:taurine amidinotransferase (EC 2.1.4.1), encoded by 1580__SBML_DOTvSBML_DOT__peg_._1342.

Genes: 1580__SBML_DOTvSBML_DOT__peg_._1735, 1580__SBML_DOTvSBML_DOT__peg_._2529, 1580__SBML_DOTvSBML_DOT__peg_._1342, 1580__SBML_DOTvSBML_DOT__peg_._1930